KBase model GCF_000328765.2: Transport
Organism: Tepidanaerobacter acetatoxydans Re1
46 reactions and 51 genes.
The model file names no subsystems; reactions are grouped by the subsystem or pathway that their identifiers have in BiGG, VMH, KEGG or MetaCyc, so a group may be only a fragment of its pathway.

1. Transport of dicarboxylates, extracellular, EC 2.A.56.-.-
   H+ [extracellular space] + Fumarate [extracellular space] ⇌ H+ [cytosol] + Fumarate [cytosol]
   Genes: TEPIRE1_RS00670 and TEPIRE1_RS07925 and TEPIRE1_RS10685 and TEPIRE1_RS09130 and TEPIRE1_RS09765

2. Transport of succinate, extracellular, EC 2.A.56.-.-
   Succinate [extracellular space] + H+ [extracellular space] ⇌ Succinate [cytosol] + H+ [cytosol]
   Genes: TEPIRE1_RS00670 and TEPIRE1_RS07925 and TEPIRE1_RS10685 and TEPIRE1_RS09130 and TEPIRE1_RS09765

3. Lead (Pb+2) ABC transporter
   H2O [cytosol] + ATP [cytosol] + Pb [cytosol] → ADP [cytosol] + Phosphate [cytosol] + H+ [cytosol] + Pb [extracellular space]
   Genes: TEPIRE1_RS01695 and TEPIRE1_RS10155

4. oligopeptide-transporting ATPase, EC 3.6.3.23, 3.A.1.5.-
   H2O [cytosol] + ATP [cytosol] + L-alanylglycine [extracellular space] → ADP [cytosol] + Phosphate [cytosol] + H+ [cytosol] + L-alanylglycine [cytosol]
   Genes: (TEPIRE1_RS03980 and TEPIRE1_RS02225 and TEPIRE1_RS09470 and TEPIRE1_RS00215) or (TEPIRE1_RS00205 and TEPIRE1_RS03970) or (TEPIRE1_RS09475 and TEPIRE1_RS02220 and TEPIRE1_RS03975 and TEPIRE1_RS00210) or TEPIRE1_RS09490 or (TEPIRE1_RS08020 and TEPIRE1_RS03960 and TEPIRE1_RS01660 and TEPIRE1_RS02215 and TEPIRE1_RS00195)

5. Dipeptide transport via ABC system (ala-thr), EC 3.A.1.5.-
   H2O [cytosol] + ATP [cytosol] + ala-L-Thr-L [extracellular space] → ADP [cytosol] + Phosphate [cytosol] + H+ [cytosol] + ala-L-Thr-L [cytosol]
   Genes: (TEPIRE1_RS00215 and TEPIRE1_RS02225 and TEPIRE1_RS09470 and TEPIRE1_RS03980) or (TEPIRE1_RS00205 and TEPIRE1_RS03970) or (TEPIRE1_RS09475 and TEPIRE1_RS03975 and TEPIRE1_RS02220 and TEPIRE1_RS00210) or TEPIRE1_RS09490 or (TEPIRE1_RS08020 and TEPIRE1_RS03960 and TEPIRE1_RS01660 and TEPIRE1_RS02215 and TEPIRE1_RS00195)

6. phosphate ABC transporter permease protein
   PPi [cytosol] + H+ [cytosol] → PPi [extracellular space] + H+ [extracellular space]
   Genes: TEPIRE1_RS10250

7. Dipeptide transport via ABC system (ala-glu), EC 3.A.1.5.-
   H2O [cytosol] + ATP [cytosol] + ala-L-glu-L [extracellular space] → ADP [cytosol] + Phosphate [cytosol] + H+ [cytosol] + ala-L-glu-L [cytosol]
   Genes: (TEPIRE1_RS03980 and TEPIRE1_RS02225 and TEPIRE1_RS09470 and TEPIRE1_RS00215) or (TEPIRE1_RS00205 and TEPIRE1_RS03970) or (TEPIRE1_RS09475 and TEPIRE1_RS03975 and TEPIRE1_RS02220 and TEPIRE1_RS00210) or TEPIRE1_RS09490 or (TEPIRE1_RS08020 and TEPIRE1_RS03960 and TEPIRE1_RS01660 and TEPIRE1_RS02215 and TEPIRE1_RS00195)

8. salicin transport via PEP:Pyr PTS
   Phosphoenolpyruvate [cytosol] + Salicin [extracellular space] ⇌ Pyruvate [cytosol] + Salicin-6P [cytosol]
   Genes: TEPIRE1_RS08660 and TEPIRE1_RS04935

9. chromate transport out via proton antiport, EC 2.A.51.-.-
   H+ [extracellular space] + chromate [cytosol] ⇌ H+ [cytosol] + chromate [extracellular space]
   Genes: TEPIRE1_RS12470 and TEPIRE1_RS08140 and TEPIRE1_RS12490 and TEPIRE1_RS12475 and TEPIRE1_RS08145

10. oligopeptide-transporting ATPase, EC 3.6.3.23, 3.A.1.5.-
   H2O [cytosol] + ATP [cytosol] + Cys-Gly [extracellular space] → ADP [cytosol] + Phosphate [cytosol] + H+ [cytosol] + Cys-Gly [cytosol]
   Genes: (TEPIRE1_RS00215 and TEPIRE1_RS02225 and TEPIRE1_RS09470 and TEPIRE1_RS03980) or (TEPIRE1_RS00205 and TEPIRE1_RS03970) or (TEPIRE1_RS09475 and TEPIRE1_RS03975 and TEPIRE1_RS02220 and TEPIRE1_RS00210) or TEPIRE1_RS09490 or (TEPIRE1_RS08020 and TEPIRE1_RS03960 and TEPIRE1_RS01660 and TEPIRE1_RS02215 and TEPIRE1_RS00195)

11. oligopeptide-transporting ATPase, EC 3.6.3.23, 3.A.1.5.-
   H2O [cytosol] + ATP [cytosol] + Gly-Met [extracellular space] → ADP [cytosol] + Phosphate [cytosol] + H+ [cytosol] + Gly-Met [cytosol]
   Genes: (TEPIRE1_RS00215 and TEPIRE1_RS02225 and TEPIRE1_RS09470 and TEPIRE1_RS03980) or (TEPIRE1_RS00205 and TEPIRE1_RS03970) or (TEPIRE1_RS09475 and TEPIRE1_RS03975 and TEPIRE1_RS02220 and TEPIRE1_RS00210) or TEPIRE1_RS09490 or (TEPIRE1_RS08020 and TEPIRE1_RS03960 and TEPIRE1_RS01660 and TEPIRE1_RS02215 and TEPIRE1_RS00195)

12. oligopeptide-transporting ATPase, EC 3.6.3.23, 3.A.1.5.-
   H2O [cytosol] + ATP [cytosol] + ala-L-asp-L [extracellular space] → ADP [cytosol] + Phosphate [cytosol] + H+ [cytosol] + ala-L-asp-L [cytosol]
   Genes: (TEPIRE1_RS03980 and TEPIRE1_RS02225 and TEPIRE1_RS09470 and TEPIRE1_RS00215) or (TEPIRE1_RS00205 and TEPIRE1_RS03970) or (TEPIRE1_RS09475 and TEPIRE1_RS03975 and TEPIRE1_RS02220 and TEPIRE1_RS00210) or TEPIRE1_RS09490 or (TEPIRE1_RS08020 and TEPIRE1_RS03960 and TEPIRE1_RS01660 and TEPIRE1_RS02215 and TEPIRE1_RS00195)

13. Gly-Phe ABC transporters, EC 3.A.1.5.-
   H2O [cytosol] + ATP [cytosol] + Gly-Phe [extracellular space] → ADP [cytosol] + Phosphate [cytosol] + H+ [cytosol] + Gly-Phe [cytosol]
   Genes: (TEPIRE1_RS00215 and TEPIRE1_RS02225 and TEPIRE1_RS09470 and TEPIRE1_RS03980) or (TEPIRE1_RS00205 and TEPIRE1_RS03970) or (TEPIRE1_RS09475 and TEPIRE1_RS02220 and TEPIRE1_RS03975 and TEPIRE1_RS00210) or TEPIRE1_RS09490 or (TEPIRE1_RS08020 and TEPIRE1_RS03960 and TEPIRE1_RS01660 and TEPIRE1_RS02215 and TEPIRE1_RS00195)

14. Gly-Cys ABC transporters, EC 3.A.1.5.-
   H2O [cytosol] + ATP [cytosol] + Gly-Cys [extracellular space] → ADP [cytosol] + Phosphate [cytosol] + H+ [cytosol] + Gly-Cys [cytosol]
   Genes: (TEPIRE1_RS03980 and TEPIRE1_RS02225 and TEPIRE1_RS09470 and TEPIRE1_RS00215) or (TEPIRE1_RS00205 and TEPIRE1_RS03970) or (TEPIRE1_RS09475 and TEPIRE1_RS02220 and TEPIRE1_RS03975 and TEPIRE1_RS00210) or TEPIRE1_RS09490 or (TEPIRE1_RS08020 and TEPIRE1_RS03960 and TEPIRE1_RS01660 and TEPIRE1_RS02215 and TEPIRE1_RS00195)

15. oligopeptide-transporting ATPase, EC 3.6.3.23, 3.A.1.5.-
   H2O [cytosol] + ATP [cytosol] + Gly-Gln [extracellular space] → ADP [cytosol] + Phosphate [cytosol] + H+ [cytosol] + Gly-Gln [cytosol]
   Genes: (TEPIRE1_RS00215 and TEPIRE1_RS02225 and TEPIRE1_RS09470 and TEPIRE1_RS03980) or (TEPIRE1_RS00205 and TEPIRE1_RS03970) or (TEPIRE1_RS09475 and TEPIRE1_RS03975 and TEPIRE1_RS02220 and TEPIRE1_RS00210) or TEPIRE1_RS09490 or (TEPIRE1_RS08020 and TEPIRE1_RS03960 and TEPIRE1_RS01660 and TEPIRE1_RS02215 and TEPIRE1_RS00195)

16. riboflavin transport in via proton symport
   H+ [extracellular space] + Riboflavin [extracellular space] ⇌ H+ [cytosol] + Riboflavin [cytosol]
   Genes: TEPIRE1_RS00730

17. ATP phosphohydrolase (vitamin B12-importing), EC 3.6.3.33
   H2O [cytosol] + ATP [cytosol] + Vitamin B12r [extracellular space] → ADP [cytosol] + Phosphate [cytosol] + H+ [cytosol] + Vitamin B12r [cytosol]
   Genes: TEPIRE1_RS04980 and TEPIRE1_RS02125 and TEPIRE1_RS04975 and TEPIRE1_RS06740

18. Na+ Glutamine symporter
   L-Glutamine [extracellular space] + Na+ [extracellular space] ⇌ L-Glutamine [cytosol] + Na+ [cytosol]
   Genes: TEPIRE1_RS12480

19. Mg2+-importing ATPase, EC 3.6.3.2, 7.2.2.m
   H2O [cytosol] + ATP [cytosol] + Mg [extracellular space] → ADP [cytosol] + Phosphate [cytosol] + H+ [cytosol] + Mg [cytosol]

20. monosaccharide-transporting ATPase, EC 3.6.3.17
   H2O [cytosol] + ATP [cytosol] + Thyminose [extracellular space] → ADP [cytosol] + Phosphate [cytosol] + H+ [cytosol] + Thyminose [cytosol]
   Genes: TEPIRE1_RS03680 and TEPIRE1_RS02380 and TEPIRE1_RS03290 and TEPIRE1_RS03685 and TEPIRE1_RS10225 and TEPIRE1_RS02385 and TEPIRE1_RS09960 and TEPIRE1_RS10230

21. Inorganic phosphate transporter, EC 2.A.20.-.-
   Phosphate [cytosol] + H+ [cytosol] → Phosphate [extracellular space] + H+ [extracellular space]
   Genes: TEPIRE1_RS10250

22. L-tryptophan transport in via proton symport, EC 2.A.3.1.-
   L-Tryptophan [extracellular space] + H+ [extracellular space] ⇌ L-Tryptophan [cytosol] + H+ [cytosol]
   Genes: TEPIRE1_RS00740

23. Gly-Try ABC transporters, EC 3.A.1.5.-
   H2O [cytosol] + ATP [cytosol] + Gly-Tyr [extracellular space] → ADP [cytosol] + Phosphate [cytosol] + H+ [cytosol] + Gly-Tyr [cytosol]
   Genes: (TEPIRE1_RS03980 and TEPIRE1_RS02225 and TEPIRE1_RS09470 and TEPIRE1_RS00215) or (TEPIRE1_RS00205 and TEPIRE1_RS03970) or (TEPIRE1_RS09475 and TEPIRE1_RS03975 and TEPIRE1_RS02220 and TEPIRE1_RS00210) or TEPIRE1_RS09490 or (TEPIRE1_RS08020 and TEPIRE1_RS03960 and TEPIRE1_RS01660 and TEPIRE1_RS02215 and TEPIRE1_RS00195)

24. Proton sodium antiport
   H+ [cytosol] + Na+ [extracellular space] ⇌ H+ [extracellular space] + Na+ [cytosol]
   Genes: TEPIRE1_RS04965 and TEPIRE1_RS10165 and TEPIRE1_RS09350

25. oligopeptide-transporting ATPase, EC 3.6.3.23, 3.A.1.5.-
   H2O [cytosol] + ATP [cytosol] + Ala-Leu [extracellular space] → ADP [cytosol] + Phosphate [cytosol] + H+ [cytosol] + Ala-Leu [cytosol]
   Genes: (TEPIRE1_RS03980 and TEPIRE1_RS02225 and TEPIRE1_RS09470 and TEPIRE1_RS00215) or (TEPIRE1_RS00205 and TEPIRE1_RS03970) or (TEPIRE1_RS09475 and TEPIRE1_RS02220 and TEPIRE1_RS03975 and TEPIRE1_RS00210) or TEPIRE1_RS09490 or (TEPIRE1_RS08020 and TEPIRE1_RS03960 and TEPIRE1_RS01660 and TEPIRE1_RS02215 and TEPIRE1_RS00195)

26. oligopeptide-transporting ATPase, EC 3.6.3.23
   H2O [cytosol] + ATP [cytosol] + gly-asp-L [extracellular space] → ADP [cytosol] + Phosphate [cytosol] + H+ [cytosol] + gly-asp-L [cytosol]
   Genes: (TEPIRE1_RS03980 and TEPIRE1_RS02225 and TEPIRE1_RS09470 and TEPIRE1_RS00215) or (TEPIRE1_RS00205 and TEPIRE1_RS03970) or (TEPIRE1_RS09475 and TEPIRE1_RS03975 and TEPIRE1_RS02220 and TEPIRE1_RS00210) or TEPIRE1_RS09490 or (TEPIRE1_RS08020 and TEPIRE1_RS03960 and TEPIRE1_RS01660 and TEPIRE1_RS02215 and TEPIRE1_RS00195)

27. Hypoxanthine ion-coupled transport
   H+ [extracellular space] + HYXN [extracellular space] ⇌ H+ [cytosol] + HYXN [cytosol]
   Genes: TEPIRE1_RS02535

28. Dipeptide transport via ABC system (gly-pro-L), EC 3.A.1.5.-
   H2O [cytosol] + ATP [cytosol] + gly-pro-L [extracellular space] → ADP [cytosol] + Phosphate [cytosol] + H+ [cytosol] + gly-pro-L [cytosol]
   Genes: (TEPIRE1_RS00215 and TEPIRE1_RS02225 and TEPIRE1_RS09470 and TEPIRE1_RS03980) or (TEPIRE1_RS00205 and TEPIRE1_RS03970) or (TEPIRE1_RS09475 and TEPIRE1_RS02220 and TEPIRE1_RS03975 and TEPIRE1_RS00210) or TEPIRE1_RS09490 or (TEPIRE1_RS08020 and TEPIRE1_RS03960 and TEPIRE1_RS01660 and TEPIRE1_RS02215 and TEPIRE1_RS00195)

29. D-ribose transport out via ABC system, EC 3.A.1.2.-
   H2O [cytosol] + ATP [cytosol] + D-Ribose [cytosol] → ADP [cytosol] + Phosphate [cytosol] + H+ [cytosol] + D-Ribose [extracellular space]
   Genes: TEPIRE1_RS03680 and TEPIRE1_RS02380 and TEPIRE1_RS03290 and TEPIRE1_RS03685 and TEPIRE1_RS10225 and TEPIRE1_RS02385 and TEPIRE1_RS09960 and TEPIRE1_RS10230

30. Gly-Leu ABC transporters, EC 3.A.1.5.-
   H2O [cytosol] + ATP [cytosol] + Gly-Leu [extracellular space] → ADP [cytosol] + Phosphate [cytosol] + H+ [cytosol] + Gly-Leu [cytosol]
   Genes: (TEPIRE1_RS00215 and TEPIRE1_RS02225 and TEPIRE1_RS09470 and TEPIRE1_RS03980) or (TEPIRE1_RS00205 and TEPIRE1_RS03970) or (TEPIRE1_RS09475 and TEPIRE1_RS03975 and TEPIRE1_RS02220 and TEPIRE1_RS00210) or TEPIRE1_RS09490 or (TEPIRE1_RS08020 and TEPIRE1_RS03960 and TEPIRE1_RS01660 and TEPIRE1_RS02215 and TEPIRE1_RS00195)

31. Biotin ABC transporter
   H2O [cytosol] + ATP [cytosol] + BIOT [extracellular space] → ADP [cytosol] + Phosphate [cytosol] + H+ [cytosol] + BIOT [cytosol]
   Genes: TEPIRE1_RS12810

32. O2 transport via diffusion
   O2 [extracellular space] ⇌ O2 [cytosol]

33. Vitamin ABC transport
   H2O [cytosol] + ATP [cytosol] + Vitamin B12 [extracellular space] → ADP [cytosol] + Phosphate [cytosol] + H+ [cytosol] + Vitamin B12 [cytosol]
   Genes: TEPIRE1_RS04980 and TEPIRE1_RS02125 and TEPIRE1_RS04975 and TEPIRE1_RS06740

34. Dipeptide transport via ABC system (gly-glu)
   H2O [cytosol] + ATP [cytosol] + gly-glu-L [extracellular space] → ADP [cytosol] + Phosphate [cytosol] + H+ [cytosol] + gly-glu-L [cytosol]
   Genes: (TEPIRE1_RS00215 and TEPIRE1_RS02225 and TEPIRE1_RS09470 and TEPIRE1_RS03980) or (TEPIRE1_RS00205 and TEPIRE1_RS03970) or (TEPIRE1_RS09475 and TEPIRE1_RS02220 and TEPIRE1_RS03975 and TEPIRE1_RS00210) or TEPIRE1_RS09490 or (TEPIRE1_RS08020 and TEPIRE1_RS03960 and TEPIRE1_RS01660 and TEPIRE1_RS02215 and TEPIRE1_RS00195)

35. oligopeptide-transporting ATPase, EC 3.6.3.23, 3.A.1.5.-
   H2O [cytosol] + ATP [cytosol] + Ala-Gln [extracellular space] → ADP [cytosol] + Phosphate [cytosol] + H+ [cytosol] + Ala-Gln [cytosol]
   Genes: (TEPIRE1_RS00215 and TEPIRE1_RS02225 and TEPIRE1_RS09470 and TEPIRE1_RS03980) or (TEPIRE1_RS00205 and TEPIRE1_RS03970) or (TEPIRE1_RS09475 and TEPIRE1_RS02220 and TEPIRE1_RS03975 and TEPIRE1_RS00210) or TEPIRE1_RS09490 or (TEPIRE1_RS08020 and TEPIRE1_RS03960 and TEPIRE1_RS01660 and TEPIRE1_RS02215 and TEPIRE1_RS00195)

36. Dipeptide transport via ABC system (met-ala), EC 3.A.1.5.-
   H2O [cytosol] + ATP [cytosol] + met-L-ala-L [extracellular space] → ADP [cytosol] + Phosphate [cytosol] + H+ [cytosol] + met-L-ala-L [cytosol]
   Genes: (TEPIRE1_RS00215 and TEPIRE1_RS02225 and TEPIRE1_RS09470 and TEPIRE1_RS03980) or (TEPIRE1_RS00205 and TEPIRE1_RS03970) or (TEPIRE1_RS09475 and TEPIRE1_RS02220 and TEPIRE1_RS03975 and TEPIRE1_RS00210) or TEPIRE1_RS09490 or (TEPIRE1_RS08020 and TEPIRE1_RS03960 and TEPIRE1_RS01660 and TEPIRE1_RS02215 and TEPIRE1_RS00195)

37. Dipeptide transport via ABC system (gly-asn), EC 3.A.1.5.-
   H2O [cytosol] + ATP [cytosol] + gly-asn-L [extracellular space] → ADP [cytosol] + Phosphate [cytosol] + H+ [cytosol] + gly-asn-L [cytosol]
   Genes: (TEPIRE1_RS00215 and TEPIRE1_RS02225 and TEPIRE1_RS09470 and TEPIRE1_RS03980) or (TEPIRE1_RS00205 and TEPIRE1_RS03970) or (TEPIRE1_RS09475 and TEPIRE1_RS02220 and TEPIRE1_RS03975 and TEPIRE1_RS00210) or TEPIRE1_RS09490 or (TEPIRE1_RS08020 and TEPIRE1_RS03960 and TEPIRE1_RS01660 and TEPIRE1_RS02215 and TEPIRE1_RS00195)

38. oligopeptide-transporting ATPase, EC 3.6.3.23, 3.A.1.5.-
   H2O [cytosol] + ATP [cytosol] + Ala-His [extracellular space] → ADP [cytosol] + Phosphate [cytosol] + H+ [cytosol] + Ala-His [cytosol]
   Genes: (TEPIRE1_RS00215 and TEPIRE1_RS02225 and TEPIRE1_RS09470 and TEPIRE1_RS03980) or (TEPIRE1_RS00205 and TEPIRE1_RS03970) or (TEPIRE1_RS09475 and TEPIRE1_RS02220 and TEPIRE1_RS03975 and TEPIRE1_RS00210) or TEPIRE1_RS09490 or (TEPIRE1_RS08020 and TEPIRE1_RS03960 and TEPIRE1_RS01660 and TEPIRE1_RS02215 and TEPIRE1_RS00195)

39. CO2 transporter via diffusion
   CO2 [extracellular space] ⇌ CO2 [cytosol]

40. transport of 4-hydroxybenzyl alcohol [extraorganism-cytosol](passive)
   4-Hydroxy-benzylalcohol [cytosol] → 4-Hydroxy-benzylalcohol [extracellular space]

41. chlorideion transport out via diffusion
   Cl- [extracellular space] → Cl- [cytosol]

42. Ammonia transport via diffusion
   NH3 [extracellular space] → NH3 [cytosol]

43. cobalt transport in/out via permease (no H+)
   Co2+ [extracellular space] → Co2+ [cytosol]

44. sulfate transport in via proton symport, EC 2.A.53.-.-
   Sulfate [extracellular space] + H+ [extracellular space] → Sulfate [cytosol] + H+ [cytosol]

45. Copper transport via ABC system
   H2O [cytosol] + ATP [cytosol] + Cu2+ [extracellular space] → ADP [cytosol] + Phosphate [cytosol] + Cu2+ [cytosol] + H+ [cytosol]
   Genes: TEPIRE1_RS01695 and TEPIRE1_RS10155

46. Copper-transporting ATPase, EC 3.6.3.-, 3.6.3.4, 3.A.3.-.-
   H2O [cytosol] + ATP [cytosol] + Cu2+ [cytosol] → ADP [cytosol] + Phosphate [cytosol] + Cu2+ [extracellular space] + H+ [cytosol]
   Genes: TEPIRE1_RS01695 and TEPIRE1_RS10155